Cardiolipin Biosynthesis CL(a-13:0/i-13:0/i-24:0/i-21:0)[rac] (SMP0557089)

Organism: Bos taurus
Category: Metabolite Pathway / Metabolic
Propagated by homology from SMP0380348

Description:
Cardiolipin (CL) is an important component of the inner mitochondrial membrane where it constitutes about 20% of the total lipid composition. It is essential for the optimal function of numerous enzymes that are involved in mitochondrial energy metabolism (Wikipedia). Cardiolipin biosynthesis occurs mainly in the mitochondria, but there also exists an alternative synthesis route for CDP-diacylglycerol that takes place in the endoplasmic reticulum. This second route may supplement this pathway. All membrane-localized enzymes are coloured dark green in the image. First, dihydroxyacetone phosphate (or glycerone phosphate) from glycolysis is used by the cytosolic enzyme glycerol-3-phosphate dehydrogenase [NAD(+)] to synthesize sn-glycerol 3-phosphate. Second, the mitochondrial outer membrane enzyme glycerol-3-phosphate acyltransferase esterifies an acyl-group to the sn-1 position of sn-glycerol 3-phosphate to form 1-acyl-sn-glycerol 3-phosphate (lysophosphatidic acid or LPA). Third, the enzyme 1-acyl-sn-glycerol-3-phosphate acyltransferase converts LPA into phosphatidic acid (PA or 1,2-diacyl-sn-glycerol 3-phosphate) by esterifying an acyl-group to the sn-2 position of the glycerol backbone. PA is then transferred to the inner mitochondrial membrane to continue cardiolipin synthesis. Fourth, magnesium-dependent phosphatidate cytidylyltransferase catalyzes the conversion of PA into CDP-diacylglycerol. Fifth, CDP-diacylglycerol--glycerol-3-phosphate 3-phosphatidyltransferase synthesizes phosphatidylglycerophosphate (PGP). Sixth, phosphatidylglycerophosphatase and protein-tyrosine phosphatase dephosphorylates PGP to form phosphatidylglycerol (PG). Last, cardiolipin synthase catalyzes the synthesis of cardiolipin by transferring a phosphatidyl group from a second CDP-diacylglycerol to PG. It requires a divalent metal cation cofactor.

Proteins:
Glycerol-3-phosphate dehydrogenase [NAD(+)], cytoplasmic (GPD1, Q5EA88); Phosphatidate cytidylyltransferase 2 (CDS2, A0JNC1); CDP-diacylglycerol--glycerol-3-phosphate 3-phosphatidyltransferase, mitochondrial (PGS1, Q2KJ28)

Metabolites:
Anteisotridecanoyl-CoA; CDP-DG(a-13:0/i-13:0); CDP-DG(i-24:0/i-21:0); Cytidine monophosphate; Cytidine triphosphate; Dihydroxyacetone phosphate; Glycerol 3-phosphate; Isotridecanoyl-CoA; LysoPA(a-13:0/0:0); NAD; NADH; PA(a-13:0/i-13:0); PG(16:0/16:0); PGP(a-13:0/i-13:0)

Reactions among these elements:
1. Dihydroxyacetone phosphate + NADH => Glycerol 3-phosphate + NAD; catalyst: Glycerol-3-phosphate dehydrogenase [NAD(+)], cytoplasmic (GPD1)
2. Anteisotridecanoyl-CoA + Glycerol 3-phosphate => Coenzyme A + LysoPA(a-13:0/0:0); catalyst: Glycerol-3-phosphate acyltransferase
3. LysoPA(a-13:0/0:0) + Isotridecanoyl-CoA => PA(a-13:0/i-13:0) + Coenzyme A; catalyst: 1-Acyl-sn-glycerol-3-phosphate acyltransferase epsilon
4. Cytidine triphosphate + PA(a-13:0/i-13:0) => Pyrophosphate + CDP-DG(a-13:0/i-13:0); catalyst: Phosphatidate cytidylyltransferase 2
5. CDP-DG(a-13:0/i-13:0) + Glycerol 3-phosphate => PGP(a-13:0/i-13:0) + Cytidine monophosphate; catalyst: CDP-diacylglycerol--glycerol-3-phosphate 3-phosphatidyltransferase, mitochondrial

References:
PMID 16305752, PMID 16276094, PMID 19393038